One subsystem of 84112.3 (emmamglass/Bacterial_Pathogens_GENRE_Database), a genome-scale metabolic model of Eggerthella lenta: 16 reactions and 18 genes.
The model file names no subsystems; reactions are grouped by the subsystem or pathway that their identifiers have in BiGG, VMH, KEGG or MetaCyc, so a group may be only a fragment of its pathway.
Identifiers like ele:Elen_0360 are KEGG genes, often of other species, which seem to stand in for this genome's matching genes.

1. beta-D-Glucose:NADP+ 1-oxoreductase, EC 1.1.1.119, 1.1.1.47
   beta-D-Glucose + NADP ⇌ Gluconolactone + NADPH + H+  (cytosol)
   Genes: ele:Elen_0360 or blh:BaLi_c26510

2. beta-D-Glucose:NAD+ 1-oxoreductase, EC 1.1.1.118, 1.1.1.47
   NAD + beta-D-Glucose ⇌ NADH + H+ + Gluconolactone  (cytosol)
   Genes: ele:Elen_0360 or blh:BaLi_c26510

3. 2-Deoxy-D-Ribose-5-Phosphate Acetaldehyde-Lyase (D-Glyceraldehyde-3-Phosphate-Forming), EC 4.1.2.4
   deoxyribose-5-phosphate ⇌ Acetaldehyde + Glyceraldehyde3-phosphate  (cytosol)
   Genes: tid:Thein_0176

4. Transaldolase, EC 2.2.1.2
   Glyceraldehyde3-phosphate + Sedoheptulose7-phosphate ⇌ D-fructose-6-phosphate + D-Erythrose4-phosphate  (cytosol)
   Genes: ele:Elen_1087

5. D-Fructose 6-phosphate:D-glyceraldehyde-3-phosphate glycolaldehyde transferase, EC 2.2.1.1
   D-Xylulose5-phosphate + D-Erythrose4-phosphate ⇌ Glyceraldehyde3-phosphate + 6-O-phosphonato-beta-D-fructofuranose  (cytosol)
   Genes: ele:Elen_1997 or ele:Elen_1998

6. Transketolase, EC 2.2.1.1
   alpha-D-Ribose 5-phosphate + D-Xylulose5-phosphate ⇌ Glyceraldehyde3-phosphate + Sedoheptulose7-phosphate  (cytosol)
   Genes: ele:Elen_1997 or ele:Elen_1998

7. glyceraldehyde ferredoxin oxidoreductase, EC 1.2.7.5
   H2O + D-Glyceraldehyde + Oxidizedferredoxin ⇌ 3 H+ + Glycerate + Reducedferredoxin  (cytosol)
   Genes: ele:Elen_2089 or ele:Elen_2922

8. ATP:(R)-glycerate 2-phosphotransferase, EC 2.7.1.-, 2.7.1.165, 2.7.1.31
   ATP + Glycerate ⇌ ADP + H+ + 2-Phospho-D-glycerate  (cytosol)
   Genes: caer:CSV91_07250

9. Ribokinase, EC 2.7.1.15
   D-Ribose + ATP ⇌ ADP + H+ + ribose-5-phosphate  (cytosol)
   Genes: pseh:XF36_05340

10. 5-phosphoribose isomerase, EC 5.3.1.6
   ribose-5-phosphate ⇌ D-Ribulose5-phosphate  (cytosol)
   Genes: ele:Elen_1034

11. Phosphogluconate Dehydrogenase (Decarboxylating), EC 1.1.1.351, 1.1.1.44
   6-Phospho-D-gluconate + NADP ⇌ NADPH + CO2 + D-Ribulose5-phosphate  (cytosol)
   Genes: snu:SPNA45_01674 or mkr:MKOR_00050

12. Erythrose-4-Phosphate Epimerase, EC 5.1.3.1
   D-Ribulose5-phosphate ⇌ D-Xylulose5-phosphate  (cytosol)
   Genes: ele:Elen_1346

13. 5-phosphoribose pyrophosphorylase, EC 2.7.6.1
   ATP + ribose-5-phosphate ⇌ AMP + H+ + PRPP  (cytosol)
   Genes: ele:Elen_2761

14. Deoxyribokinase, EC 2.7.1.15
   ADP + H+ + deoxyribose-5-phosphate ⇌ Thyminose + ATP  (cytosol)
   Genes: pseh:XF36_05340

15. Phosphoglucomutase, EC 5.4.2.2, 5.4.2.7
   Ribose 1-phosphate ⇌ alpha-D-Ribose 5-phosphate  (cytosol)
   Genes: glo:Glov_1605 or salx:SALLE_v1c03860

16. 6-Phosphogluconolactonase, EC 3.1.1.31
   6-phospho-D-glucono-1-5-lactone + H2O ⇌ H+ + 6-Phospho-D-gluconate  (cytosol)
   Genes: ele:Elen_2379

Genes: ele:Elen_1034, ele:Elen_0360, blh:BaLi_c26510, ele:Elen_1087, snu:SPNA45_01674, mkr:MKOR_00050, ele:Elen_1346, ele:Elen_1997, ele:Elen_1998, tid:Thein_0176, ele:Elen_2089, ele:Elen_2922, pseh:XF36_05340, caer:CSV91_07250, glo:Glov_1605, salx:SALLE_v1c03860, ele:Elen_2379, ele:Elen_2761

Subsystem: Pentose phosphate pathway